Pentose phosphate pathway in Chlamydia trachomatis serovar A (strain A2497)
Subsystem of Path2Models BMID000000142015, a genome-scale metabolic model of Chlamydia trachomatis serovar A (strain A2497). It holds 15 reactions and 20 genes.
The model assigns no subsystems; reactions are grouped by the KEGG pathway of their KEGG reaction, so a group may be only a fragment of its pathway. Arrows are two-way because the pipeline did not curate directions.

1. D-fructose-1,6-bisphosphate D-glyceraldehyde-3-phosphate-lyase (glycerone-phosphate-forming), EC 4.1.2.13
   D-fructofuranose 1,6-bisphosphate(4-) <-> D-glyceraldehyde 3-phosphate + glycerone phosphate  (intracellular)
   Genes: CTR_2091 or MetaCyc_GJU4_226_MONOMER

2. Sedoheptulose-7-phosphate:D-glyceraldehyde-3-phosphate glycolaldehyde transferase, EC 2.2.1.1
   sedoheptulose 7-phosphate(2-) + D-glyceraldehyde 3-phosphate <-> D-xylulose 5-phosphate(2-) + D-ribose 5-phosphate  (intracellular)
   Genes: CTR_7541 or MetaCyc_GJU4_798_MONOMER

3. D-ribose-5-phosphate aldose-ketose-isomerase, EC 5.3.1.20, 5.3.1.6
   D-ribulose 5-phosphate(2-) <-> D-ribose 5-phosphate  (intracellular)
   Genes: CTR_2071 or MetaCyc_GJU4_224_MONOMER

4. D-Ribulose-5-phosphate 3-epimerase, EC 5.1.3.1
   D-xylulose 5-phosphate(2-) <-> D-ribulose 5-phosphate(2-)  (intracellular)
   Genes: CTR_1201 or MetaCyc_GJU4_125_MONOMER

5. 6-phospho-D-gluconate:NADP+ 2-oxidoreductase (decarboxylating), EC 1.1.1.-, 1.1.1.44
   CO(2) + D-ribulose 5-phosphate(2-) + NADPH <-> 6-phosphonatooxy-D-gluconate + NADP(+)  (intracellular)
   Genes: CTR_0621 or MetaCyc_GJU4_67_MONOMER

6. 6-Phospho-D-glucono-1,5-lactone lactonohydrolase, EC 3.1.1.31
   H2O + 6-O-phosphono-D-glucono-1,5-lactone <-> H(+) + 6-phosphonatooxy-D-gluconate  (intracellular)
   Genes: CTR_1801 or MetaCyc_GJU4_195_MONOMER

7. D-glucose-6-phosphate:NADP+ 1-oxidoreductase, EC 1.1.1.49
   H(+) + 6-O-phosphono-D-glucono-1,5-lactone + NADPH <-> NADP(+) + beta-D-glucose 6-phosphate(2-)  (intracellular)
   Genes: CTR_1791 or MetaCyc_GJU4_194_MONOMER

8. alpha-D-Glucose 6-phosphate ketol-isomerase, EC 5.1.3.15, 5.3.1.9
   alpha-D-glucose 6-phosphate(2-) <-> beta-D-glucose 6-phosphate(2-)  (intracellular)
   Genes: CTR_3761

9. D-glyceraldehyde 3-phosphate:NADP+ oxidoreductase, EC 1.2.1.9
   H2O + NADP(+) + D-glyceraldehyde 3-phosphate <-> 2 H(+) + 3-phospho-D-glycerate + NADPH  (intracellular)
   Genes: MetaCyc_GJU4_536_MONOMER

10. D-Fructose 6-phosphate:D-glyceraldehyde-3-phosphate glycolaldehyde transferase, EC 2.2.1.1
   D-xylulose 5-phosphate(2-) + D-erythrose 4-phosphate(2-) <-> D-glyceraldehyde 3-phosphate + beta-D-fructofuranose 6-phosphate(2-)  (intracellular)
   Genes: CTR_7541 or MetaCyc_GJU4_798_MONOMER

11. sedoheptulose-7-phosphate:D-glyceraldehyde-3-phosphate glyceronetransferase, EC 2.2.1.2
   D-erythrose 4-phosphate(2-) + beta-D-fructofuranose 6-phosphate(2-) <-> sedoheptulose 7-phosphate(2-) + D-glyceraldehyde 3-phosphate  (intracellular)
   Genes: CTR_3081 or MetaCyc_GJU4_327_MONOMER

12. ATP:D-fructose-6-phosphate 1-phosphotransferase, EC 2.7.1.11
   H(+) + D-fructofuranose 1,6-bisphosphate(4-) + ADP <-> ATP + beta-D-fructofuranose 6-phosphate(2-)  (intracellular)
   Genes: CTR_1991

13. alpha-D-Glucose 6-phosphate ketol-isomerase, EC 5.3.1.9
   beta-D-fructofuranose 6-phosphate(2-) <-> alpha-D-glucose 6-phosphate(2-)  (intracellular)
   Genes: CTR_3761 or MetaCyc_GJU4_399_MONOMER

14. D-Fructose-1,6-bisphosphate 1-phosphohydrolase, EC 3.1.3.11
   H2O + D-fructofuranose 1,6-bisphosphate(4-) <-> beta-D-fructofuranose 6-phosphate(2-) + phosphate  (intracellular)
   Genes: CTR_1991

15. ADP:D-fructose-6-phosphate 1-phosphotransferase, EC 2.7.1.146
   H(+) + AMP + D-fructofuranose 1,6-bisphosphate(4-) <-> ADP + beta-D-fructofuranose 6-phosphate(2-)  (intracellular)
   Genes: CTR_1991